One subsystem of Path2Models BMID000000142306, a genome-scale metabolic model of Sinorhizobium meliloti (strain SM11): 13 reactions and 14 genes.
The model assigns no subsystems; reactions are grouped by the KEGG pathway of their KEGG reaction, so a group may be only a fragment of its pathway. Arrows are two-way because the pipeline did not curate directions.

reaction | equation | compartment | EC | gene rule | PMID
O3-acetyl-L-serine:hydrogen-sulfide 2-amino-2-carboxyethyltransferase | acetate + L-cysteine zwitterion <=> O-acetyl-L-serine zwitterion + hydrogen sulfide | intracellular | 2.5.1.47, 2.5.1.49, 2.5.1.65, 4.2.99.8 | SM11_chr1873 or SM11_chr3817 | -
acetyl-CoA:L-serine O-acetyltransferase | CoA + O-acetyl-L-serine zwitterion <=> acetyl-CoA(4-) + L-serine | intracellular | 2.3.1.30 | SM11_chr2085 | -
O4-succinyl-L-homoserine:hydrogen sulfide S-(3-amino-3-carboxypropyl)transferase | O-succinyl-L-homoserinate(1-) + hydrogen sulfide <=> homocysteine zwitterion + succinate(2-) | intracellular | 2.5.1.-, 2.5.1.48, 4.2.99.9 | SM11_chr0148 | -
hydrogen-sulfide:NADP+ oxidoreductase | 3 H2O + 3 NADP(+) + hydrogen sulfide <=> 3 H(+) + 3 NADPH + HSO(3)(-) | intracellular | 1.8.1.2, 1.8.2.2 | SM11_chr2097 | -
adenosine 3',5'-bisphosphate,sulfite:oxidized-thioredoxin oxidoreductase (3'-phosphoadenosine-5'-phosphosulfate -forming) | H(+) + thioredoxin disulfide + adenosine 3',5'-bisphosphate + HSO(3)(-) <=> thioredoxin + 3'-phosphoadenosine-5'-phosphosulfate | intracellular | 1.8.4.8 | SM11_chr0603 | -
ATP:adenylylsulfate 3'-phosphotransferase | H(+) + 3'-phosphoadenosine-5'-phosphosulfate + ADP <=> adenosine 5'-phosphosulfate + ATP | intracellular | 2.7.1.25 | SM11_pC1083 or SM11_pD0861 or SM11_chr2641 or SM11_pD0860 | -
ATP:sulfate adenylyltransferase | H(+) + ATP + sulfate <=> diphosphate(3-) + adenosine 5'-phosphosulfate | intracellular | 2.7.7.4 | SM11_chr0601 or SM11_chr0602 or SM11_pC1083 or SM11_pD0861 or SM11_pD0862 | -
3'-Phospho-5'-adenylyl sulfate 3'-phosphohydrolase | H2O + 3'-phosphoadenosine-5'-phosphosulfate <=> adenosine 5'-phosphosulfate + phosphate | intracellular | 3.1.3.7 | SM11_chr2641 or SM11_pD0860 or SM11_pC1083 or SM11_pD0861 | -
ADP:sulfate adenylyltransferase | H(+) + sulfate + ADP <=> adenosine 5'-phosphosulfate + phosphate | intracellular | 2.7.7.5 | SM11_chr0601 or SM11_chr0602 or SM11_pC1083 or SM11_pD0861 or SM11_pD0862 | -
Adenylylsulfate sulfohydrolase | H2O + adenosine 5'-phosphosulfate <=> 2 H(+) + AMP + sulfate | intracellular | 3.6.2.1 | SM11_chr0601 or SM11_chr0602 or SM11_pC1083 or SM11_pD0861 or SM11_pD0862 | -
Hydrogen-sulfide:ferredoxin oxidoreductase | 8 H(+) + 3 reduced ferredoxin + HSO(3)(-) <=> 3 oxidized ferredoxin + 3 H2O + hydrogen sulfide | intracellular | 1.8.7.1 | SM11_chr2097 | -
hydrogen-sulfide:acceptor oxidoreductase | 3 H2O + hydrogen sulfide + an oxidized electron acceptor <=> 6 H(+) + AH2 + HSO(3)(-) | intracellular | 1.8.99.1 | SM11_chr2097 | -
Succinyl-CoA:L-homoserine O-succinyltransferase | CoA + O-succinyl-L-homoserinate(1-) <=> L-homoserine zwitterion + succinyl-CoA(5-) | intracellular | 2.3.1.46 | SM11_chr3305 | -

Subsystem: Sulfur metabolism